photosynthetic 3-hydroxybutanoate biosynthesis (engineered) in an organism or community that the file does not name
Subsystem of metaCycRxns (SysBioChalmers/RAVEN), a genome-scale metabolic model of an organism or community that the file does not name. It holds 4 reactions.

- 2-Phospho-D-glycerate ⇌ 3-Phosphoglycerate. 2-Phospho-D-glycerate 2,3-phosphomutase (EC 5.4.2.12), no gene assigned.
- 2-Phospho-D-glycerate ⇌ Phosphoenolpyruvate + H2O. 2-Phospho-D-glycerate hydro-lyase (EC 4.2.1.11), no gene assigned.
- ADP + Phosphoenolpyruvate + H+ → ATP + Pyruvate. ATP:pyruvate O2-phosphotransferase (EC 2.7.1.40), no gene assigned.
- CoA + NAD + Pyruvate → Acetyl-CoA + CO2 + NADH. pyruvate:NAD+ 2-oxidoreductase (CoA-acetylating), no gene assigned.